Methane metabolism in Odoribacter splanchnicus (strain ATCC 29572 / DSM 20712 / JCM 15291 / NCTC 10825 / 1651/6)
Subsystem of Path2Models BMID000000141734, a genome-scale metabolic model of Odoribacter splanchnicus (strain ATCC 29572 / DSM 20712 / JCM 15291 / NCTC 10825 / 1651/6). It holds 20 reactions and 43 genes.
The model assigns no subsystems; reactions are grouped by the KEGG pathway of their KEGG reaction, so a group may be only a fragment of its pathway. Arrows are two-way because the pipeline did not curate directions.

1. D-fructose-1,6-bisphosphate D-glyceraldehyde-3-phosphate-lyase (glycerone-phosphate-forming), EC 4.1.2.13
   D-fructofuranose 1,6-bisphosphate(4-) ⇌ D-glyceraldehyde 3-phosphate + glycerone phosphate  (intracellular)
   Genes: Odosp_0706 or Odosp_2879 or MetaCyc_GI68_711_MONOMER or MetaCyc_GI68_2933_MONOMER
   KEGG R01068, R01070

2. D-Xylulose-5-phosphate:formaldehyde glycolaldehydetransferase, EC 2.2.1.3
   glycerone + D-glyceraldehyde 3-phosphate ⇌ D-xylulose 5-phosphate(2-) + formaldehyde  (intracellular)
   Genes: MetaCyc_GI68_869_MONOMER
   KEGG R01440

3. S-(hydroxymethyl)glutathione synthase, EC 4.4.1.22
   formaldehyde + glutathione ⇌ S-(hydroxymethyl)glutathione(1-)  (intracellular)
   KEGG R06982

4. ATP:D-fructose-6-phosphate 1-phosphotransferase, EC 2.7.1.11
   H(+) + D-fructofuranose 1,6-bisphosphate(4-) + ADP ⇌ ATP + beta-D-fructofuranose 6-phosphate(2-)  (intracellular)
   Genes: Odosp_0362 or Odosp_0661 or Odosp_3249 or Odosp_2479 or MetaCyc_GI68_365_MONOMER or MetaCyc_GI68_666_MONOMER or MetaCyc_GI68_3308_MONOMER
   KEGG R00756, R04779

5. D-Fructose-1,6-bisphosphate 1-phosphohydrolase, EC 3.1.3.11
   H2O + D-fructofuranose 1,6-bisphosphate(4-) ⇌ beta-D-fructofuranose 6-phosphate(2-) + phosphate  (intracellular)
   Genes: Odosp_2479 or Odosp_0362 or Odosp_0661 or Odosp_3249 or MetaCyc_GI68_2527_MONOMER
   KEGG R00762, R04780

6. (S)-malate:NAD+ oxidoreductase, EC 1.1.1.299, 1.1.1.37, 1.1.1.38
   H(+) + NADH(2-) + oxaloacetate ⇌ NAD(+) + (S)-malate  (intracellular)
   Genes: Odosp_3284
   KEGG R00342

7. 3-Phospho-D-glycerate:NAD+ 2-oxidoreductase, EC 1.1.1.95
   H(+) + NADH(2-) + 3-phospho-hydroxypyruvate ⇌ 3-phospho-D-glycerate + NAD(+)  (intracellular)
   Genes: Odosp_1789 or MetaCyc_GI68_1809_MONOMER
   KEGG R01513

8. 2-Phospho-D-glycerate 2,3-phosphomutase, EC 5.4.2.1, 5.4.2.4
   3-phospho-D-glycerate ⇌ 2-phospho-D-glycerate  (intracellular)
   Genes: Odosp_0705 or Odosp_2453 or Odosp_3352 or MetaCyc_GI68_2501_MONOMER or MetaCyc_GI68_710_MONOMER or MetaCyc_GI68_3412_MONOMER
   KEGG R01518

9. 2-phospho-D-glycerate hydro-lyase (phosphoenolpyruvate-forming), EC 4.2.1.11
   H2O + phosphoenolpyruvate ⇌ 2-phospho-D-glycerate  (intracellular)
   Genes: Odosp_2302 or MetaCyc_GI68_2350_MONOMER
   KEGG R00658

10. 3-Phosphoserine:2-oxoglutarate aminotransferase, EC 2.6.1.52
   2-oxoglutarate + O-phospho-L-serine ⇌ 3-phospho-hydroxypyruvate + L-glutamate  (intracellular)
   Genes: Odosp_1790 or MetaCyc_GI68_1810_MONOMER
   KEGG R04173

11. acetyl-CoA:phosphate acetyltransferase, EC 2.3.1.8
   CoA + acetyl phosphate(2-) ⇌ acetyl-CoA(4-) + phosphate  (intracellular)
   Genes: Odosp_0669 or MetaCyc_GI68_674_MONOMER
   KEGG R00230

12. pyruvate:ferredoxin 2-oxidoreductase (CoA-acetylating), EC 1.2.7.-, 1.2.7.1
   H(+) + CO(2) + reduced ferredoxin + acetyl-CoA(4-) ⇌ CoA + oxidized ferredoxin + pyruvate  (intracellular)
   Genes: Odosp_2171 or Odosp_3648 or Odosp_0176 or MetaCyc_GI68_3256_MONOMER
   KEGG R01196

13. ATP:pyruvate,water phosphotransferase, EC 2.7.9.2
   H2O + pyruvate + ATP ⇌ 2 H(+) + AMP + phosphoenolpyruvate + phosphate  (intracellular)
   Genes: Odosp_1799 or MetaCyc_GI68_3716_MONOMER
   KEGG R00199

14. phosphate:oxaloacetate carboxy-lyase (adding phosphate;phosphoenolpyruvate-forming), EC 4.1.1.31
   H(+) + oxaloacetate + phosphate ⇌ CO(2) + H2O + phosphoenolpyruvate  (intracellular)
   Genes: Odosp_1900
   KEGG R00345

15. ATP:acetate phosphotransferase, EC 2.7.2.1, 2.7.2.15
   acetyl phosphate(2-) + ADP ⇌ acetate + ATP  (intracellular)
   Genes: Odosp_0668 or MetaCyc_GI68_673_MONOMER
   KEGG R00315

16. Coenzyme B:coenzyme M:methanophenazine oxidoreductase, EC 1.8.98.1
   methanophenazine + coenzyme M + Coenzyme B ⇌ CoM-S-S-CoB(4-) + dihydromethanophenazine  (intracellular)
   Genes: Odosp_0421 or Odosp_0422 or Odosp_0423
   KEGG R04540

17. O-phospho-L-serine phosphohydrolase, EC 3.1.3.2, 3.1.3.26, 3.1.3.3, 3.1.3.8
   H2O + O-phospho-L-serine ⇌ L-serine + phosphate  (intracellular)
   KEGG R00582

18. 5,10-Methylenetetrahydrofolate:glycine hydroxymethyltransferase, EC 2.1.2.1
   (6R)-5,10-methylenetetrahydrofolate + H2O + glycine ⇌ L-serine + (6S)-5,6,7,8-tetrahydrofolate  (intracellular)
   Genes: Odosp_1619 or Odosp_1791 or MetaCyc_GI68_1638_MONOMER
   KEGG R00945

19. 5,10-methylenetetrahydromethanopterin:glycine hydroxymethyltransferase, EC 2.1.2.-, 2.1.2.1
   H2O + glycine + 5,10-methylenetetrahydromethanopterin(3-) ⇌ L-serine + 5,6,7,8-tetrahydromethanopterin(3-)  (intracellular)
   Genes: Odosp_1619
   KEGG R09099

20. L-Serine:glyoxylate aminotransferase, EC 2.6.1.45
   L-serine + glyoxylate ⇌ glycine + 3-hydroxypyruvate  (intracellular)
   Genes: Odosp_1619
   KEGG R00588